Aflatoxin biosynthesis in Chlamydia psittaci C19/98
Subsystem of Path2Models BMID000000142100, a genome-scale metabolic model of Chlamydia psittaci C19/98. It holds 1 reaction and 4 genes.
The model assigns no subsystems; reactions are grouped by the KEGG pathway of their KEGG reaction, so a group may be only a fragment of its pathway. Arrows are two-way because the pipeline did not curate directions.

- H(+) + malonyl-CoA(5-) + ADP + phosphate <-> acetyl-CoA(4-) + ATP + bicarbonate in the intracellular. Acetyl-CoA:carbon-dioxide ligase (ADP-forming) (EC 6.4.1.2), encoded by CPS0C_0382 or CPS0C_0419 or CPS0C_0608 or CPS0C_0609.

Genes: CPS0C_0382, CPS0C_0419, CPS0C_0608, CPS0C_0609